# Fatty acid biosynthesis - Priestia megaterium DSM 319
KEGG pathway bmd00061
Organism: Priestia megaterium DSM 319 (Prokaryotes > Bacteria > Bacilli > Priestia)
Genes are placed on KEGG's reference pathway by orthology. The organism may not use every step.
Class: Metabolism > Lipid metabolism

## Fatty acid biosynthesis, elongation (module M00083, complete in this genome)
1) Acetyl-[acyl-carrier protein] + Malonyl-[acyl-carrier protein] => Acetoacetyl-[acp]. Acetyl-[acyl-carrier protein] + Malonyl-[acyl-carrier protein] <=> Acetoacetyl-[acp] + CO2 + Acyl-carrier protein (R04355, EC 2.3.1.179). Catalysed by 3-oxoacyl-[acyl-carrier-protein] synthase II: fabF (BMD_0697).
2) Acetoacetyl-[acp] <=> (3R)-3-Hydroxybutanoyl-[acyl-carrier protein]. (3R)-3-Hydroxybutanoyl-[acyl-carrier protein] + NADP+ <=> Acetoacetyl-[acp] + NADPH + H+ (R04533, EC 1.1.1.100). Catalysed by 3-oxoacyl-[acyl-carrier protein] reductase: fabG (BMD_0641), BMD_1290, BMD_1976, BMD_2143, BMD_2704, fabG (BMD_3454), fabG (BMD_4112), fabG (BMD_4208).
3) (3R)-3-Hydroxybutanoyl-[acyl-carrier protein] <=> But-2-enoyl-[acyl-carrier protein]. (3R)-3-Hydroxybutanoyl-[acyl-carrier protein] <=> But-2-enoyl-[acyl-carrier protein] + H2O (R04428, EC 4.2.1.59). Catalysed by 3-hydroxyacyl-[acyl-carrier-protein] dehydratase: fabZ (BMD_2430), fabZ (BMD_5123).
4) But-2-enoyl-[acyl-carrier protein] <=> Butyryl-[acp]. Butyryl-[acp] + NAD+ <=> But-2-enoyl-[acyl-carrier protein] + NADH + H+ (R04429, EC 1.3.1.9). Catalysed by enoyl-[acyl-carrier protein] reductase I: fabI (BMD_3353). Alternatively: Butyryl-[acp] + NADP+ <=> But-2-enoyl-[acyl-carrier protein] + NADPH + H+ (R04430, EC 1.3.1.10, 1.3.1.104). Catalysed by enoyl-[acyl-carrier protein] reductase I: fabI; enoyl-[acyl-carrier protein] reductase III: BMD_0405.
5) Butyryl-[acp] + Malonyl-[acyl-carrier protein] => 3-Oxohexanoyl-[acp]. Butyryl-[acp] + Malonyl-[acyl-carrier protein] <=> 3-Oxohexanoyl-[acp] + CO2 + Acyl-carrier protein (R04952, EC 2.3.1.179). Catalysed by 3-oxoacyl-[acyl-carrier-protein] synthase II: fabF.
6) 3-Oxohexanoyl-[acp] <=> (3R)-3-Hydroxyhexanoyl-[acyl-carrier protein]. (3R)-3-Hydroxyhexanoyl-[acyl-carrier protein] + NADP+ <=> 3-Oxohexanoyl-[acp] + NADPH + H+ (R04953, EC 1.1.1.100). Catalysed by 3-oxoacyl-[acyl-carrier protein] reductase: fabG, BMD_1290, BMD_1976, BMD_2143, BMD_2704.
7) (3R)-3-Hydroxyhexanoyl-[acyl-carrier protein] <=> trans-Hex-2-enoyl-[acp]. (3R)-3-Hydroxyhexanoyl-[acyl-carrier protein] <=> trans-Hex-2-enoyl-[acp] + H2O (R04954, EC 4.2.1.59). Catalysed by 3-hydroxyacyl-[acyl-carrier-protein] dehydratase: fabZ.
8) trans-Hex-2-enoyl-[acp] <=> Hexanoyl-[acp]. Hexanoyl-[acp] + NAD+ <=> trans-Hex-2-enoyl-[acp] + NADH + H+ (R04955, EC 1.3.1.9). Catalysed by enoyl-[acyl-carrier protein] reductase I: fabI. Alternatively: Hexanoyl-[acp] + NADP+ <=> trans-Hex-2-enoyl-[acp] + NADPH + H+ (R04956, EC 1.3.1.10, 1.3.1.104). Catalysed by enoyl-[acyl-carrier protein] reductase I: fabI; enoyl-[acyl-carrier protein] reductase III: BMD_0405.
9) Hexanoyl-[acp] + Malonyl-[acyl-carrier protein] => 3-Oxooctanoyl-[acp]. Hexanoyl-[acp] + Malonyl-[acyl-carrier protein] <=> 3-Oxooctanoyl-[acp] + CO2 + Acyl-carrier protein (R04957, EC 2.3.1.179). Catalysed by 3-oxoacyl-[acyl-carrier-protein] synthase II: fabF.
10) 3-Oxooctanoyl-[acp] <=> (3R)-3-Hydroxyoctanoyl-[acyl-carrier protein]. (3R)-3-Hydroxyoctanoyl-[acyl-carrier protein] + NADP+ <=> 3-Oxooctanoyl-[acp] + NADPH + H+ (R04536, EC 1.1.1.100). Catalysed by 3-oxoacyl-[acyl-carrier protein] reductase: fabG, BMD_1290, BMD_1976, BMD_2143, BMD_2704.
11) (3R)-3-Hydroxyoctanoyl-[acyl-carrier protein] <=> trans-Oct-2-enoyl-[acp]. (3R)-3-Hydroxyoctanoyl-[acyl-carrier protein] <=> trans-Oct-2-enoyl-[acp] + H2O (R04537, EC 4.2.1.59). Catalysed by 3-hydroxyacyl-[acyl-carrier-protein] dehydratase: fabZ.
12) trans-Oct-2-enoyl-[acp] <=> Octanoyl-[acp]. Octanoyl-[acp] + NAD+ <=> trans-Oct-2-enoyl-[acp] + NADH + H+ (R04958, EC 1.3.1.9). Catalysed by enoyl-[acyl-carrier protein] reductase I: fabI. Alternatively: Octanoyl-[acp] + NADP+ <=> trans-Oct-2-enoyl-[acp] + NADPH + H+ (R04959, EC 1.3.1.10, 1.3.1.104). Catalysed by enoyl-[acyl-carrier protein] reductase I: fabI; enoyl-[acyl-carrier protein] reductase III: BMD_0405.
13) Octanoyl-[acp] + Malonyl-[acyl-carrier protein] => 3-Oxodecanoyl-[acp]. Octanoyl-[acp] + Malonyl-[acyl-carrier protein] <=> 3-Oxodecanoyl-[acp] + CO2 + Acyl-carrier protein (R04960, EC 2.3.1.179). Catalysed by 3-oxoacyl-[acyl-carrier-protein] synthase II: fabF.
14) 3-Oxodecanoyl-[acp] <=> (3R)-3-Hydroxydecanoyl-[acyl-carrier protein]. (3R)-3-Hydroxydecanoyl-[acyl-carrier protein] + NADP+ <=> 3-Oxodecanoyl-[acp] + NADPH (R04534, EC 1.1.1.100). Catalysed by 3-oxoacyl-[acyl-carrier protein] reductase: fabG, BMD_1290, BMD_1976, BMD_2143, BMD_2704.
15) (3R)-3-Hydroxydecanoyl-[acyl-carrier protein] <=> trans-Dec-2-enoyl-[acp]. (3R)-3-Hydroxydecanoyl-[acyl-carrier protein] <=> trans-Dec-2-enoyl-[acp] + H2O (R04535, EC 4.2.1.59). Catalysed by 3-hydroxyacyl-[acyl-carrier-protein] dehydratase: fabZ.
16) trans-Dec-2-enoyl-[acp] <=> Decanoyl-[acp]. Decanoyl-[acp] + NAD+ <=> trans-Dec-2-enoyl-[acp] + NADH + H+ (R04961, EC 1.3.1.9). Catalysed by enoyl-[acyl-carrier protein] reductase I: fabI. Alternatively: Decanoyl-[acp] + NADP+ <=> trans-Dec-2-enoyl-[acp] + NADPH + H+ (R04962, EC 1.3.1.10, 1.3.1.104). Catalysed by enoyl-[acyl-carrier protein] reductase I: fabI; enoyl-[acyl-carrier protein] reductase III: BMD_0405.
17) Decanoyl-[acp] + Malonyl-[acyl-carrier protein] => 3-Oxododecanoyl-[acp]. Decanoyl-[acp] + Malonyl-[acyl-carrier protein] <=> 3-Oxododecanoyl-[acp] + CO2 + Acyl-carrier protein (R04963, EC 2.3.1.179). Catalysed by 3-oxoacyl-[acyl-carrier-protein] synthase II: fabF.
18) 3-Oxododecanoyl-[acp] <=> (3R)-3-Hydroxydodecanoyl-[acyl-carrier protein]. (3R)-3-Hydroxydodecanoyl-[acyl-carrier protein] + NADP+ <=> 3-Oxododecanoyl-[acp] + NADPH + H+ (R04964, EC 1.1.1.100). Catalysed by 3-oxoacyl-[acyl-carrier protein] reductase: fabG, BMD_1290, BMD_1976, BMD_2143, BMD_2704.
19) (3R)-3-Hydroxydodecanoyl-[acyl-carrier protein] <=> trans-Dodec-2-enoyl-[acp]. (3R)-3-Hydroxydodecanoyl-[acyl-carrier protein] <=> trans-Dodec-2-enoyl-[acp] + H2O (R04965, EC 4.2.1.59). Catalysed by 3-hydroxyacyl-[acyl-carrier-protein] dehydratase: fabZ.
20) trans-Dodec-2-enoyl-[acp] <=> Dodecanoyl-[acyl-carrier protein]. Dodecanoyl-[acyl-carrier protein] + NAD+ <=> trans-Dodec-2-enoyl-[acp] + NADH + H+ (R04724, EC 1.3.1.9). Catalysed by enoyl-[acyl-carrier protein] reductase I: fabI. Alternatively: Dodecanoyl-[acyl-carrier protein] + NADP+ <=> trans-Dodec-2-enoyl-[acp] + NADPH + H+ (R04725, EC 1.3.1.10, 1.3.1.104). Catalysed by enoyl-[acyl-carrier protein] reductase I: fabI; enoyl-[acyl-carrier protein] reductase III: BMD_0405.
21) Dodecanoyl-[acyl-carrier protein] + Malonyl-[acyl-carrier protein] => 3-Oxotetradecanoyl-[acp]. Dodecanoyl-[acyl-carrier protein] + Malonyl-[acyl-carrier protein] <=> 3-Oxotetradecanoyl-[acp] + CO2 + Acyl-carrier protein (R04726, EC 2.3.1.179). Catalysed by 3-oxoacyl-[acyl-carrier-protein] synthase II: fabF.
22) 3-Oxotetradecanoyl-[acp] <=> (3R)-3-Hydroxytetradecanoyl-[acyl-carrier protein]. (3R)-3-Hydroxytetradecanoyl-[acyl-carrier protein] + NADP+ <=> 3-Oxotetradecanoyl-[acp] + NADPH + H+ (R04566, EC 1.1.1.100). Catalysed by 3-oxoacyl-[acyl-carrier protein] reductase: fabG, BMD_1290, BMD_1976, BMD_2143, BMD_2704.
23) (3R)-3-Hydroxytetradecanoyl-[acyl-carrier protein] <=> trans-Tetradec-2-enoyl-[acp]. (3R)-3-Hydroxytetradecanoyl-[acyl-carrier protein] <=> trans-Tetradec-2-enoyl-[acp] + H2O (R04568, EC 4.2.1.59). Catalysed by 3-hydroxyacyl-[acyl-carrier-protein] dehydratase: fabZ.
24) trans-Tetradec-2-enoyl-[acp] <=> Tetradecanoyl-[acp]. Tetradecanoyl-[acp] + NAD+ <=> trans-Tetradec-2-enoyl-[acp] + NADH + H+ (R04966, EC 1.3.1.9). Catalysed by enoyl-[acyl-carrier protein] reductase I: fabI. Alternatively: Tetradecanoyl-[acp] + NADP+ <=> trans-Tetradec-2-enoyl-[acp] + NADPH + H+ (R04967, EC 1.3.1.10, 1.3.1.104). Catalysed by enoyl-[acyl-carrier protein] reductase I: fabI; enoyl-[acyl-carrier protein] reductase III: BMD_0405.
25) Tetradecanoyl-[acp] + Malonyl-[acyl-carrier protein] => 3-Oxohexadecanoyl-[acp]. Tetradecanoyl-[acp] + Malonyl-[acyl-carrier protein] <=> 3-Oxohexadecanoyl-[acp] + CO2 + Acyl-carrier protein (R04968, EC 2.3.1.179). Catalysed by 3-oxoacyl-[acyl-carrier-protein] synthase II: fabF.
26) 3-Oxohexadecanoyl-[acp] <=> (3R)-3-Hydroxypalmitoyl-[acyl-carrier protein]. (3R)-3-Hydroxypalmitoyl-[acyl-carrier protein] + NADP+ <=> 3-Oxohexadecanoyl-[acp] + NADPH + H+ (R04543, EC 1.1.1.100). Catalysed by 3-oxoacyl-[acyl-carrier protein] reductase: fabG, BMD_1290, BMD_1976, BMD_2143, BMD_2704.
27) (3R)-3-Hydroxypalmitoyl-[acyl-carrier protein] <=> trans-Hexadec-2-enoyl-[acp]. (3R)-3-Hydroxypalmitoyl-[acyl-carrier protein] <=> trans-Hexadec-2-enoyl-[acp] + H2O (R04544, EC 4.2.1.59). Catalysed by 3-hydroxyacyl-[acyl-carrier-protein] dehydratase: fabZ.
28) trans-Hexadec-2-enoyl-[acp] <=> Hexadecanoyl-[acp]. Hexadecanoyl-[acp] + NAD+ <=> trans-Hexadec-2-enoyl-[acp] + NADH + H+ (R04969, EC 1.3.1.9). Catalysed by enoyl-[acyl-carrier protein] reductase I: fabI. Alternatively: Hexadecanoyl-[acp] + NADP+ <=> trans-Hexadec-2-enoyl-[acp] + NADPH + H+ (R04970, EC 1.3.1.10, 1.3.1.104). Catalysed by enoyl-[acyl-carrier protein] reductase I: fabI; enoyl-[acyl-carrier protein] reductase III: BMD_0405.

## Fatty acid biosynthesis, initiation (module M00082, complete in this genome)
1) Acetyl-CoA <=> Malonyl-CoA. ATP + Acetyl-CoA + HCO3- <=> ADP + Orthophosphate + Malonyl-CoA (R00742, EC 6.4.1.2). Catalysed by acetyl-CoA carboxylase, biotin carboxylase subunit: accC (BMD_2463), BMD_4277, accC (BMD_4447); acetyl-CoA carboxylase carboxyl transferase subunit alpha: accA (BMD_4761); acetyl-CoA carboxylase carboxyl transferase subunit beta: accD (BMD_4762); acetyl-CoA carboxylase biotin carboxyl carrier protein: accB (BMD_2464), BMD_4276, accB (BMD_4448).
2) Malonyl-CoA => Malonyl-[acyl-carrier protein]. Malonyl-CoA + Acyl-carrier protein <=> CoA + Malonyl-[acyl-carrier protein] (R01626, EC 2.3.1.39). Catalysed by [acyl-carrier-protein] S-malonyltransferase: fabD (BMD_4209).
3) From the substrate of step 1: Acetyl-CoA => Acetyl-[acyl-carrier protein]. Reaction R01624. No gene is listed for this step.
4) Acetyl-[acyl-carrier protein] + Malonyl-[acyl-carrier protein] => Acetoacetyl-[acp]. Reaction R04355 (fabF), as in step 1 of module M00083.
Alternative to steps 3-4: Acetyl-CoA + Malonyl-[acyl-carrier protein] => Acetoacetyl-[acp]. Acetyl-CoA + Malonyl-[acyl-carrier protein] <=> Acetoacetyl-[acp] + CoA + CO2 (R10707, EC 2.3.1.180). Catalysed by 3-oxoacyl-[acyl-carrier-protein] synthase III: fabH (BMD_0696), BMD_2082.

## Further reactions
Hexadecanoic acid => Palmitoyl-CoA. ATP + Hexadecanoic acid + CoA <=> AMP + Palmitoyl-CoA + Diphosphate (R01280, EC 6.2.1.3). Catalysed by long-chain-fatty-acid---CoA ligase: lcfA (BMD_0612), BMD_2317, BMD_2482, lcfA (BMD_4720).
Acyl-[acyl-carrier protein] + Malonyl-[acyl-carrier protein] => 3-Oxoacyl-[acyl-carrier protein]. Acyl-[acyl-carrier protein] + Malonyl-[acyl-carrier protein] <=> 3-Oxoacyl-[acyl-carrier protein] + CO2 + Acyl-carrier protein (R02768, EC 2.3.1.179). Catalysed by 3-oxoacyl-[acyl-carrier-protein] synthase II: fabF.
3-Oxoacyl-[acyl-carrier protein] <=> (3R)-3-Hydroxyacyl-[acyl-carrier protein]. (3R)-3-Hydroxyacyl-[acyl-carrier protein] + NADP+ <=> 3-Oxoacyl-[acyl-carrier protein] + NADPH + H+ (R02767, EC 1.1.1.100). Catalysed by 3-oxoacyl-[acyl-carrier protein] reductase: fabG, BMD_1290, BMD_1976, BMD_2143, BMD_2704.
(3R)-3-Hydroxyacyl-[acyl-carrier protein] <=> trans-2,3-Dehydroacyl-[acyl-carrier protein]. (3R)-3-Hydroxyacyl-[acyl-carrier protein] <=> trans-2,3-Dehydroacyl-[acyl-carrier protein] + H2O (R10208, EC 4.2.1.59). Catalysed by 3-hydroxyacyl-[acyl-carrier-protein] dehydratase: fabZ.
trans-2,3-Dehydroacyl-[acyl-carrier protein] <=> Acyl-[acyl-carrier protein]. Acyl-[acyl-carrier protein] + NAD+ <=> trans-2,3-Dehydroacyl-[acyl-carrier protein] + NADH + H+ (R01403, EC 1.3.1.9). Catalysed by enoyl-[acyl-carrier protein] reductase I: fabI.
trans-2,3-Dehydroacyl-[acyl-carrier protein] <=> Acyl-[acyl-carrier protein]. Acyl-[acyl-carrier protein] + NADP+ <=> trans-2,3-Dehydroacyl-[acyl-carrier protein] + NADPH + H+ (R01404, EC 1.3.1.10, 1.3.1.104). Catalysed by enoyl-[acyl-carrier protein] reductase I: fabI; enoyl-[acyl-carrier protein] reductase III: BMD_0405.
Hexadecanoyl-[acp] + Malonyl-[acyl-carrier protein] => 3-Oxostearoyl-[acp]. Hexadecanoyl-[acp] + Malonyl-[acyl-carrier protein] <=> 3-Oxostearoyl-[acp] + Acyl-carrier protein + CO2 (R07762, EC 2.3.1.179). Catalysed by 3-oxoacyl-[acyl-carrier-protein] synthase II: fabF.
3-Oxostearoyl-[acp] <=> (3R)-3-Hydroxyoctadecanoyl-[acyl-carrier protein]. 3-Oxostearoyl-[acp] + NADPH + H+ <=> (3R)-3-Hydroxyoctadecanoyl-[acyl-carrier protein] + NADP+ (R07763, EC 1.1.1.100). Catalysed by 3-oxoacyl-[acyl-carrier protein] reductase: fabG, BMD_1290, BMD_1976, BMD_2143, BMD_2704.
(3R)-3-Hydroxyoctadecanoyl-[acyl-carrier protein] <=> (2E)-Octadecenoyl-[acp]. (3R)-3-Hydroxyoctadecanoyl-[acyl-carrier protein] <=> (2E)-Octadecenoyl-[acp] + H2O (R07764, EC 2.3.1.-, 4.2.1.-). Catalysed by 3-hydroxyacyl-[acyl-carrier-protein] dehydratase: fabZ.
(2E)-Octadecenoyl-[acp] <=> Octadecanoyl-[acyl-carrier protein]. (2E)-Octadecenoyl-[acp] + NADH + H+ <=> Octadecanoyl-[acyl-carrier protein] + NAD+ (R07765, EC 1.3.1.9). Catalysed by enoyl-[acyl-carrier protein] reductase I: fabI.
Long-chain fatty acid => Long-chain acyl-CoA. ATP + Long-chain fatty acid + CoA <=> AMP + Diphosphate + Long-chain acyl-CoA (R00390, EC 6.2.1.3). Catalysed by long-chain-fatty-acid---CoA ligase: lcfA, BMD_2317, BMD_2482.

## Other genes on the map
BMD_2773: acyl carrier protein [K02078]
acpP (BMD_4207): acyl carrier protein [K02078]

## Modules complete in this genome
beta-Oxidation, acyl-CoA synthesis (M00086)
Fatty acid biosynthesis, initiation (M00082)
Fatty acid biosynthesis, elongation (M00083)
